TCA cycle VIII (Chlamydia) in an organism or community that the file does not name
Subsystem of output_orthofinder_from_UTI89 (PaulineGHG/aucomana), a genome-scale metabolic model of an organism or community that the file does not name. It holds 6 reactions and 24 genes.

- 2-oxoglutarate + CoA + NAD+ → succinyl-CoA + CO2 + NADH in the cytosol. 2-oxoglutarate dehydrogenase complex, encoded by (ECIAI1_0114) or (ECIAI1_0699).
- succinate + CoA + ATP ⇌ succinyl-CoA + ADP + phosphate in the cytosol. succinyl-CoA synthetase, encoded by (ECIAI1_0702) or (ECIAI1_0701).
- L-aspartate + 2-oxoglutarate ⇌ oxaloacetate + L-glutamate in the cytosol. putative aminotransferase, encoded by (ECIAI1_2364) or (ECIAI1_0969) or (ECIAI1_2445) or (ECIAI1_1435).
- (S)-malate + NAD+ ⇌ oxaloacetate + NADH + H+ in the cytosol. malate dehydrogenase, encoded by (ECIAI1_2294) or (ECIAI1_0839) or (ECIAI1_3742) or (ECIAI1_1483) or (ECIAI1_3378).
- (S)-malate ⇌ H2O + fumarate in the cytosol. fumarate hydratase class II, encoded by (ECIAI1_1663) or (ECIAI1_4352) or (ECIAI1_1662).
- an electron-transfer quinone + succinate ⇌ an electron-transfer quinol + fumarate in the cytosol. fumarate reductase 13 kDa hydrophobic protein, encoded by (ECIAI1_4390) or (ECIAI1_0697) or (ECIAI1_0109) or (ECIAI1_0695) or (ECIAI1_4388) or (ECIAI1_0696) or (ECIAI1_0698) or (ECIAI1_4389).

Genes: ECIAI1_0114, ECIAI1_0699, ECIAI1_2364, ECIAI1_0969, ECIAI1_2445, ECIAI1_1435, ECIAI1_1663, ECIAI1_4352, ECIAI1_1662, ECIAI1_2294, ECIAI1_0839, ECIAI1_3742, ECIAI1_1483, ECIAI1_3378, ECIAI1_4390, ECIAI1_0697, ECIAI1_0109, ECIAI1_0695, ECIAI1_4388, ECIAI1_0696, ECIAI1_0698, ECIAI1_4389, ECIAI1_0702, ECIAI1_0701